# Nitrogen metabolism - Haloferax volcanii DS2
KEGG pathway hvo00910
Organism: Haloferax volcanii DS2 (Prokaryotes > Archaea > Methanobacteriota > Haloferax)
Projected from a reference pathway through KEGG orthologs, so not all of it need apply to this organism.
Class: Metabolism > Energy metabolism

[Assimilatory nitrate reduction, nitrate => ammonia (module M00531, complete in this genome)]
1. Nitrate <=> Nitrite. Nitrite + Acceptor + H2O <=> Nitrate + Reduced acceptor (R00798, EC 1.7.99.-). Catalysed by nitrate reductase / nitrite oxidoreductase, alpha subunit: narG (HVO_B0164); nitrate reductase / nitrite oxidoreductase, beta subunit: narH (HVO_B0165); assimilatory nitrate reductase catalytic subunit: nasA (HVO_1908).
2. Nitrite => Ammonia. Ammonia + 2 H2O + 6 Oxidized ferredoxin <=> Nitrite + 6 Reduced ferredoxin + 6 H+ (R00790, EC 1.7.7.1). Catalysed by ferredoxin-nitrite reductase: nirA1 (HVO_1788).

[Further reactions]
  Nitrite => Nitric oxide. Nitric oxide + H2O + Ferricytochrome c <=> Nitrite + Ferrocytochrome c + H+ (R00783, EC 1.7.2.1). Catalysed by nitrite reductase (NO-forming): nirK (HVO_2141).
  Nitrite => Nitric oxide. Nitric oxide + H2O + Oxidized azurin <=> Nitrite + Reduced azurin + H+ (R00785, EC 1.7.2.1). Catalysed by nitrite reductase (NO-forming): nirK.
  Nitric oxide => Nitrous oxide. 2 Nitric oxide + 2 Ferrocytochrome c + 2 H+ <=> Nitrous oxide + 2 Ferricytochrome c + H2O (R00294, EC 1.7.2.5). Catalysed by nitric oxide reductase subunit B: HVO_2147.
  Nitrate => Nitrite. Nitrate + Hydroquinone <=> Nitrite + Quinone + H2O (R09497, EC 1.7.5.1). Catalysed by nitrate reductase / nitrite oxidoreductase, alpha subunit: narG; nitrate reductase / nitrite oxidoreductase, beta subunit: narH.
  Ammonia => L-Glutamine. ATP + L-Glutamate + Ammonia <=> ADP + Orthophosphate + L-Glutamine (R00253, EC 6.3.1.2). Catalysed by glutamine synthetase: glnA (HVO_0239).
  L-Glutamine => L-Glutamate. 2 L-Glutamate + 2 Oxidized ferredoxin <=> L-Glutamine + 2-Oxoglutarate + 2 Reduced ferredoxin + 2 H+ (R00021, EC 1.4.7.1). Catalysed by glutamate synthase (ferredoxin): gltB (HVO_0869).
  L-Glutamate <=> Ammonia. L-Glutamate + NAD+ + H2O <=> 2-Oxoglutarate + Ammonia + NADH + H+ (R00243, EC 1.4.1.3). Catalysed by glutamate dehydrogenase (NAD(P)+): gdhA1 (HVO_1451), gdhA2 (HVO_1453), gdhA3 (HVO_B0266).
  L-Glutamate <=> Ammonia. L-Glutamate + NADP+ + H2O <=> 2-Oxoglutarate + Ammonia + NADPH + H+ (R00248, EC 1.4.1.3). Catalysed by glutamate dehydrogenase (NAD(P)+): gdhA1, gdhA2, gdhA3.
  CO2 => HCO3-. HCO3- + H+ <=> CO2 + H2O (R10092, EC 4.2.1.1). Catalysed by carbonic anhydrase: cynT (HVO_0952).

[Other genes on the map]
  HVO_1709: MFS transporter, NNP family, nitrate/nitrite transporter [K02575]

[Modules complete in this genome]
  Assimilatory nitrate reduction, nitrate => ammonia (M00531)
